28137.14 (emmamglass/PATHGENN): Pyrimidine metabolism
Organism: Prevotella veroralis
56 reactions and 49 genes.
The model file names no subsystems; reactions are grouped by the subsystem or pathway that their identifiers have in BiGG, VMH, KEGG or MetaCyc, so a group may be only a fragment of its pathway.
Identifiers like cts:Ctha_0342 are KEGG genes, often of other species, which seem to stand in for this genome's matching genes.

- 2',3'-Cyclic UMP + H2O ⇌ 3'-UMP + H+ in the cytosol. 2',3'-Cyclic UMP 3'-nucleotidohydrolase (EC 3.1.4.16), encoded by cts:Ctha_0342 or pmz:HMPREF0659_A5589.
- H2O + 3'-UMP → Phosphate + Uridine in the cytosol. 3'-nucleotidase (3'-UMP) (EC 3.1.3.6), encoded by cts:Ctha_0342 or pmz:HMPREF0659_A5589.
- Phosphate + Uridine ⇌ Uracil + Ribose 1-phosphate in the cytosol. Uridine:Phosphate Alpha-D-Ribosyltransferase (EC 2.4.2.2, 2.4.2.3), encoded by pfus:ADJ77_08725.
- Phosphate + Deoxyuridine ⇌ Uracil + deoxyribose-1-phosphate in the cytosol. deoxyuridine:orthophosphate 2-deoxy-D-ribosyltransferase (EC 2.4.2.1, 2.4.2.23, 2.4.2.3), encoded by pfus:ADJ77_08725 or pje:CRM71_04150.
- PRPP + Uracil → PPi + H+ + UMP in the cytosol. UMP diphosphorylase (EC 2.4.2.9), encoded by pmz:HMPREF0659_A6372.
- UMP + H2O → Uridine + Phosphate in the cytosol. Rxnqt-4150 (EC 3.1.3.5), encoded by cts:Ctha_0342 or dun:FDZ78_08885 or ase:ACPL_680 or pmz:HMPREF0659_A6072 or pmz:HMPREF0659_A6915 or mfn:Ga0123462_0850 or pje:CRM71_02125.
- H2O + H+ + Cytidine ⇌ NH3 + Uridine in the cytosol. Cytidine Deaminase (EC 3.5.4.5), encoded by dau:Daud_2046 or pje:CRM71_08020.
- ITP + Uridine ⇌ H+ + IDP + UMP in the cytosol. ITP:uridine 5'-phosphotransferase (EC 2.7.1.48), encoded by pdn:HMPREF9137_0565 or pfus:ADJ77_10830.
- ITP + Cytidine ⇌ CMP + H+ + IDP in the cytosol. ITP:cytidine 5'-phosphotransferase (EC 2.7.1.48), encoded by pdn:HMPREF9137_0565 or pfus:ADJ77_10830.
- ATP + H+ + UMP ⇌ ADP + UDP in the cytosol. Ump Kinase (EC 2.7.4.14, 2.7.4.22, 2.7.4.4), encoded by pmz:HMPREF0659_A5437 or rho:RHOM_07605 or pmz:HMPREF0659_A7170.
- Uridine + dUTP ⇌ H+ + UMP + dUDP in the cytosol. dUTP:uridine 5'-phosphotransferase (EC 2.7.1.48), encoded by pdn:HMPREF9137_0565 or pfus:ADJ77_10830.
- dGTP + Uridine ⇌ H+ + UMP + dGDP in the cytosol. dGTP:uridine 5'-phosphotransferase (EC 2.7.1.48), encoded by pdn:HMPREF9137_0565 or pfus:ADJ77_10830.
- GTP + Uridine ⇌ GDP + H+ + UMP in the cytosol. GTP:uridine 5'-phosphotransferase (EC 2.7.1.48), encoded by pdn:HMPREF9137_0565 or pfus:ADJ77_10830.
- UTP + Uridine ⇌ UDP + H+ + UMP in the cytosol. UTP:uridine 5'-phosphotransferase (EC 2.7.1.48), encoded by pdn:HMPREF9137_0565 or pfus:ADJ77_10830.
- Uridine + dCTP ⇌ H+ + UMP + dCDP in the cytosol. dCTP:uridine 5'-phosphotransferase (EC 2.7.1.48), encoded by pdn:HMPREF9137_0565 or pfus:ADJ77_10830.
- Uridine + TTP ⇌ H+ + UMP + dTDP in the cytosol. dTTP:uridine 5'-phosphotransferase (EC 2.7.1.48), encoded by pdn:HMPREF9137_0565 or pfus:ADJ77_10830.
- ATP + Uridine ⇌ ADP + H+ + UMP in the cytosol. ATP:uridine 5'-phosphotransferase (EC 2.7.1.48), encoded by pdn:HMPREF9137_0565 or pfus:ADJ77_10830.
- dATP + Uridine ⇌ H+ + UMP + dADP in the cytosol. dATP:uridine 5'-phosphotransferase (EC 2.7.1.48), encoded by pdn:HMPREF9137_0565 or pfus:ADJ77_10830.
- dATP + Cytidine ⇌ CMP + H+ + dADP in the cytosol. dATP:cytidine 5'-phosphotransferase (EC 2.7.1.48), encoded by pdn:HMPREF9137_0565 or pfus:ADJ77_10830.
- TTP + Cytidine ⇌ dTDP + CMP + H+ in the cytosol. dTTP:cytidine 5'-phosphotransferase (EC 2.7.1.48), encoded by pdn:HMPREF9137_0565 or pfus:ADJ77_10830.
- CDP + trdrd ⇌ dCDP + H2O + trdox in the cytosol. 2'-Deoxycytidine diphosphate:oxidized-thioredoxin 2'-oxidoreductase (EC 1.17.4.1), encoded by pfus:ADJ77_06515 or erm:EYR00_05710 or pfus:ADJ77_06520 or pje:CRM71_14210.
- ATP + H+ + dCMP ⇌ ADP + dCDP in the cytosol. Cytidylate Kinase (EC 2.7.4.14, 2.7.4.25), encoded by rho:RHOM_07605 or pmz:HMPREF0659_A7170.
- dCTP + Cytidine ⇌ CMP + H+ + dCDP in the cytosol. dCTP:cytidine 5'-phosphotransferase (EC 2.7.1.48), encoded by pdn:HMPREF9137_0565 or pfus:ADJ77_10830.
- trdox + NADPH + H+ ⇌ trdrd + NADP in the cytosol. Thioredoxin Reductase (Nadph) (EC 1.6.4.5, 1.8.1.9), encoded by mll:B1R94_15795 or pje:CRM71_09350 or myn:MyAD_13165.
- UDP + trdrd ⇌ dUDP + H2O + trdox in the cytosol. 2'-Deoxyuridine 5'-diphosphate:oxidized-thioredoxin (EC 1.17.4.1), encoded by pfus:ADJ77_06515 or erm:EYR00_05710 or pfus:ADJ77_06520 or pje:CRM71_14210.
- dUTP + Cytidine ⇌ CMP + H+ + dUDP in the cytosol. dUTP:cytidine 5'-phosphotransferase (EC 2.7.1.48), encoded by pdn:HMPREF9137_0565 or pfus:ADJ77_10830.
- dGTP + Cytidine ⇌ CMP + H+ + dGDP in the cytosol. dGTP:cytidine 5'-phosphotransferase (EC 2.7.1.48), encoded by pdn:HMPREF9137_0565 or pfus:ADJ77_10830.
- H2O + CMP → Cytidine + Phosphate in the cytosol. Cytidine-5'-Monophosphate Phosphohydrolase (EC 3.1.3.5, 3.1.3.91), encoded by cts:Ctha_0342 or dun:FDZ78_08885 or ase:ACPL_680 or pmz:HMPREF0659_A6072 or pmz:HMPREF0659_A6915 or mfn:Ga0123462_0850 or pje:CRM71_02125.
- UTP + Cytidine ⇌ UDP + CMP + H+ in the cytosol. UTP:cytidine 5'-phosphotransferase (EC 2.7.1.48), encoded by pdn:HMPREF9137_0565 or pfus:ADJ77_10830.
- ATP + Cytidine ⇌ ADP + CMP + H+ in the cytosol. ATP:cytidine 5'-phosphotransferase (EC 2.7.1.-, 2.7.1.213, 2.7.1.48), encoded by pdn:HMPREF9137_0565 or pfus:ADJ77_10830.
- GTP + Cytidine ⇌ GDP + CMP + H+ in the cytosol. GTP:cytidine 5'-phosphotransferase (EC 2.7.1.-, 2.7.1.48), encoded by pdn:HMPREF9137_0565 or pfus:ADJ77_10830.
- 2',3'-Cyclic CMP + H2O ⇌ 3'-CMP + H+ in the cytosol. 2',3'-Cyclic CMP 3'-nucleotidohydrolase (EC 3.1.4.16), encoded by cts:Ctha_0342 or pmz:HMPREF0659_A5589.
- H2O + 3'-CMP → Phosphate + Cytidine in the cytosol. 3'-nucleotidase (3'-cMP) (EC 3.1.3.6), encoded by cts:Ctha_0342 or pmz:HMPREF0659_A5589.
- H2CO3 + H2O + 2 ATP + L-Glutamine → Carbamoylphosphate + 2 ADP + Phosphate + L-Glutamate + 2 H+ in the cytosol. CARBPSYN-RXN (EC 6.3.5.5), encoded by pdn:HMPREF9137_1362 or haxi:HAALTHF_04080n or pmz:HMPREF0659_A5880 or cmp:Cha6605_1874.
- L-Aspartate + Carbamoylphosphate → N-Carbamoyl-L-aspartate + Phosphate + H+ in the cytosol. ASPCARBTRANS-RXN (EC 2.1.3.2), encoded by pdn:HMPREF9137_2306 or pfus:ADJ77_08355.
- H+ + N-Carbamoyl-L-aspartate ⇌ H2O + S-Dihydroorotate in the cytosol. Dihydroorotase (EC 3.5.2.3), encoded by pfus:ADJ77_01495.
- S-Dihydroorotate + NAD ⇌ Orotate + NADH + H+ in the cytosol. (S)-Dihydroorotate:Nad+ Oxidoreductase (EC 1.3.1.14, 1.3.3.2), encoded by tsu:Tresu_2513 or pfus:ADJ77_01700.
- PPi + H+ + Orotidylic acid ⇌ PRPP + Orotate in the cytosol. OPRT (EC 2.4.2.10), encoded by pfus:ADJ77_07425.
- O2 + S-Dihydroorotate → H2O2 + Orotate in the cytosol. Dihydroorotate Dehydrogenase (Ambiguous) (EC 1.3.3.1, 1.3.98.1), encoded by ldb:Ldb1530.
- 5-Methylcytosine + H2O + H+ ⇌ Thymine + NH3 in the cytosol. 5-Methylcytosine aminohydrolase (EC 3.5.4.1), encoded by loki:Lokiarch_40350.
- Cytosine + H2O + H+ → NH3 + Uracil in the cytosol. Cytosine aminohydrolase (EC 3.5.4.1), encoded by loki:Lokiarch_40350.
- dUTP + H2O → PPi + 2 H+ + dUMP in the cytosol. Dutp Pyrophosphatase (EC 3.6.1.19, 3.6.1.23), encoded by pdn:HMPREF9137_0575 or pmz:HMPREF0659_A6246 or bvu:BVU_2575.
- dUMP + H2O → Deoxyuridine + Phosphate in the cytosol. 5'-Nucleotidase (Dump) (EC 3.1.3.5), encoded by cts:Ctha_0342 or dun:FDZ78_08885 or ase:ACPL_680 or pmz:HMPREF0659_A6072 or pmz:HMPREF0659_A6915 or mfn:Ga0123462_0850 or pje:CRM71_02125.
- H2O + H+ + Deoxycytidine ⇌ NH3 + Deoxyuridine in the cytosol. Deoxycytidine aminohydrolase (EC 3.5.4.14, 3.5.4.5), encoded by dau:Daud_2046 or pje:CRM71_08020.
- ATP + Deoxyuridine ⇌ ADP + H+ + dUMP in the cytosol. ATP:deoxyuridine 5'-phosphotransferase (EC 2.7.1.21), encoded by pmz:HMPREF0659_A5428.
- 5-10-Methylenetetrahydrofolate + dUMP → dTMP + Dihydrofolate in the cytosol. 5,10-Methylenetetrahydrofolate:dUMP C-methyltransferase (EC 2.1.1.45), encoded by pdn:HMPREF9137_1204.
- dTMP + H2O → Thymidine + Phosphate in the cytosol. 5'-nucleotidase (dTMP) (EC 3.1.3.35, 3.1.3.5), encoded by cts:Ctha_0342 or dun:FDZ78_08885 or ase:ACPL_680 or pmz:HMPREF0659_A6072 or pmz:HMPREF0659_A6915 or mfn:Ga0123462_0850 or pje:CRM71_02125.
- Thymidine + ATP ⇌ dTMP + ADP + H+ in the cytosol. ATP:thymidine 5'-phosphotransferase (EC 2.7.1.21), encoded by pmz:HMPREF0659_A5428.
- H2O + H+ + dCMP ⇌ NH3 + dUMP in the cytosol. Dcmp Aminohydrolase (EC 3.5.4.12), encoded by pmz:HMPREF0659_A5646.
- ATP + CMP + H+ ⇌ ADP + CDP in the cytosol. Cytidylate Kinase (EC 2.7.4.14, 2.7.4.25), encoded by rho:RHOM_07605 or pmz:HMPREF0659_A7170.
- H2O + ATP + L-Glutamine + UTP → ADP + Phosphate + L-Glutamate + CTP + 2 H+ in the cytosol. CTP synthase (EC 6.3.4.2), encoded by hhm:BN341_18130 or pmz:HMPREF0659_A6996.
- ATP + NH3 + UTP → ADP + Phosphate + CTP + 2 H+ in the cytosol. Utp:Ammonia Ligase (Adp-Forming) (EC 6.3.4.2), encoded by hhm:BN341_18130 or pmz:HMPREF0659_A6996.
- Orotidylic acid + H+ → CO2 + UMP in the cytosol. ODCase (EC 4.1.1.23), encoded by pmz:HMPREF0659_A6727.
- Hydracrylic acid + NADP ⇌ 3-Oxopropanoate + NADPH + H+ in the cytosol. 3-Hydroxypropionate:Nadp+ Oxidoreductase (EC 1.1.1.-, 1.1.1.298), encoded by pmz:HMPREF0659_A5792.
- dCMP + H2O → Deoxycytidine + Phosphate in the cytosol. 5'-Nucleotidase (Dcmp) (EC 3.1.3.-, 3.1.3.5), encoded by cts:Ctha_0342 or dun:FDZ78_08885 or ase:ACPL_680 or pmz:HMPREF0659_A6072 or pmz:HMPREF0659_A6915 or mfn:Ga0123462_0850 or pje:CRM71_02125.
- ATP + Deoxycytidine ⇌ ADP + H+ + dCMP in the cytosol. ATP:deoxycitidine 5'-phosphotransferase (EC 2.7.1.145, 2.7.1.74), encoded by pdn:HMPREF9137_1215 or pfus:ADJ77_09125.

Genes: mll:B1R94_15795, pje:CRM71_09350, myn:MyAD_13165, cts:Ctha_0342, dun:FDZ78_08885, ase:ACPL_680, pmz:HMPREF0659_A6072, pmz:HMPREF0659_A6915, mfn:Ga0123462_0850, pje:CRM71_02125, pmz:HMPREF0659_A5589, pfus:ADJ77_06515, erm:EYR00_05710, pfus:ADJ77_06520, pje:CRM71_14210, pdn:HMPREF9137_1215, pfus:ADJ77_09125, pmz:HMPREF0659_A5437, rho:RHOM_07605, pmz:HMPREF0659_A7170, pfus:ADJ77_08725, pje:CRM71_04150, pdn:HMPREF9137_1362, haxi:HAALTHF_04080n, pmz:HMPREF0659_A5880, cmp:Cha6605_1874, loki:Lokiarch_40350, pdn:HMPREF9137_0575, pmz:HMPREF0659_A6246, bvu:BVU_2575, pmz:HMPREF0659_A6372, pdn:HMPREF9137_1204, tsu:Tresu_2513, pfus:ADJ77_01700, dau:Daud_2046, pje:CRM71_08020, pdn:HMPREF9137_0565, pfus:ADJ77_10830, pmz:HMPREF0659_A5428, ldb:Ldb1530, pmz:HMPREF0659_A5646, pdn:HMPREF9137_2306, pfus:ADJ77_08355, hhm:BN341_18130, pmz:HMPREF0659_A6996, pmz:HMPREF0659_A6727, pfus:ADJ77_01495, pfus:ADJ77_07425, pmz:HMPREF0659_A5792